N-glycan degradation in Escherichia coli EC1737
Subsystem of AGORA2 Escherichia coli EC1737, a genome-scale metabolic model of Escherichia coli EC1737, version 2.01. It holds 8 reactions and 9 genes.

reaction | equation | compartment | EC | gene rule | PMID
CMP-N-acetylneuraminate:alpha-N-acetylneuraminyl-2,3-beta-D-galactoside alpha-2,8-N-acetylneuraminyltransferase | CMP-N-acetyl-beta-neuraminate(2-) + alpha-N-acetylneuraminosyl-(2->3)-beta-D-galactosyl-(1->4)-beta-D-glucosylceramide(1-) ⇌ CMP + GD3 + proton | cytosol | - | WP_000347215.1 or BD82_RS02365 | -
CMP-N-acetylneuraminate:alpha-N-acetylneuraminyl-2,3-beta-D-galactoside alpha-2,8-N-acetylneuraminyltransferase | alpha-N-Acetylneuraminyl-2,3-beta-D-galactosyl-R + CMP-N-acetyl-beta-neuraminate(2-) ⇌ alpha-N-Acetylneuraminyl-2,8-alpha-N-acetylneuraminyl-2,3-beta-D- galactosyl-R + CMP + proton | cytosol | - | BD82_RS02365 or WP_000347215.1 | -
Acylneuraminyl hydrolase | N-acetylneuraminate + GT1b ⇌ GQ1 + Water | cytosol | - | WP_000871478.1 | -
Acylneuraminyl hydrolase | N-acetylneuraminate + D-galactosyl-N-acylsphingosine + proton ⇌ N-Acetylneuraminyl-Galactosylceramide + Water | cytosol | - | WP_000871478.1 | -
beta-L-galactose-1-phosphate phosphohydrolase | D-galactopyranose 1-phosphate + Water ⇌ L-Galactose + hydrogenphosphate | cytosol | - | WP_001302045.1 | -
Dolichyl-beta-D-mannosyl-phosphate dolichylphosphohydrolase | Dolichyl phosphate D-mannose, human liver homolog + 10 Water ⇌ dolichyl phosphate(2-) + 10 proton + 10 D-Mannose | cytosol | - | WP_001302384.1 | -
D-Galactosyl-N-acetyl-D-galactosaminyl-(N-acetylneuraminyl)-D- galactosyl-D-glucosylceramide galactohydrolase | ganglioside GM1 + Water ⇌ N-Acetyl-D-galactosaminyl-1,4-beta-N-acetylneuraminyl-2,3-alpha-D- galactosyl-1,4-beta-D-glucosylceramide + D-Galactose | cytosol | - | WP_000177947.1 or BD82_RS01945 | -
UDP-alpha-D-galactose:D-galactosyl-(1->4)-beta-D-glucosyl-R 3-beta-galactosyltransferase | D-Galactosyl-1,4-beta-D-glucosyl-R + UDP-D-galactose(2-) ⇌ D-Galactosyl-1,3-beta-D-galactosyl-1,4-beta-D-glucosyl-R + proton + UDP | cytosol | - | WP_000139661.1 or BD82_RS00985 | -